Vitamin B6 metabolism in Listeria monocytogenes J0161, FSL R2-499
Subsystem of AGORA 1.03 Listeria monocytogenes J0161, FSL R2-499, a genome-scale metabolic model of Listeria monocytogenes J0161, FSL R2-499. It holds 4 reactions and 5 genes.

- D-Erythrose 4-phosphate + H2O + NAD+ <-> 4-Phospho-D-erythronate + 2 H+ + NADH in the cytosol. Erythrose 4-phosphate dehydrogenase (EC 1.2.1.72), encoded by 393130.11.peg.2522.
- Glyceraldehyde 3-phosphate + L-glutamine + D-ribulose 5-phosphate(2-) -> L-glutamate(1-) + 3 H2O + H+ + phosphate + Pyridoxal 5-phosphate in the cytosol. Pyridoxine biosynthesis glutamine amidotransferase, encoded by 393130.11.peg.2151 or 393130.11.peg.2152.
- L-glutamate(1-) + 2-Oxo-3-hydroxy-4-phosphobutanoate <-> 2-Oxoglutarate + O-Phospho-4-hydroxy-L-threonine in the cytosol. O-Phospho-4-hydroxy-L-threonine:2-oxoglutarate aminotransferase (EC 2.6.1.52), encoded by 393130.11.peg.2956.
- H2O + O-Phospho-4-hydroxy-L-threonine -> 4-Hydroxy-L-threonine + phosphate in the cytosol. 4-Hydroxy-L-threonine synthase (EC 4.2.3, 4.2.3.1), encoded by 393130.11.peg.2610.

Genes: 393130.11.peg.2610, 393130.11.peg.2522, 393130.11.peg.2956, 393130.11.peg.2151, 393130.11.peg.2152